Path2Models BMID000000142420: Fatty acid biosynthesis
Organism: Synechococcus sp. PCC 7502
44 reactions and 14 genes.
The model assigns no subsystems; reactions are grouped by the KEGG pathway of their KEGG reaction, so a group may be only a fragment of its pathway. Arrows are two-way because the pipeline did not curate directions.

1. R07765 (MNXR1839_i), EC 1.3.1.93
   H(+) + NADH(2-) + (2E)-Octadecenoyl-[acp] ⇌ Octadecanoyl-[acyl-carrier protein] + NAD(+)  (intracellular)
   Genes: Syn7502_01866

2. Acyl-[acyl-carrier-protein],hydrogen-donor:oxygen oxidoreductase (MNXR59480_i), EC 1.14.19.2
   Oleoyl-[acyl-carrier protein] + 2 H2O + an oxidized electron acceptor ⇌ Octadecanoyl-[acyl-carrier protein] + AH2 + dioxygen  (intracellular)
   Genes: Syn7502_02944

3. Hexadecanoyl-[acyl-carrier protein]:malonyl-CoA C-acyltransferase(decarboxylating, oxoacyl- and enoyl-reducing) (MNXR1835_i), EC 1.3.1.9, 2.3.1.86
   H(+) + NADH(2-) + trans-Hexadec-2-enoyl-[acp] ⇌ NAD(+) + palmitoyl-[acyl-carrier protein]  (intracellular)
   Genes: Syn7502_01866

4. R07762 (MNXR36453_i), EC 2.3.1.179, 2.3.1.199, 2.3.1.41
   CO(2) + 3-Oxostearoyl-[acp] + holo-[acyl-carrier protein] ⇌ carboxyacetyl-[acyl-carrier protein] + palmitoyl-[acyl-carrier protein]  (intracellular)
   Genes: Syn7502_03240 or Syn7502_03536

5. Hexadecanoyl-[acyl-carrier protein:malonyl-CoA C-acyltransferase(decarboxylating, oxoacyl- and enoyl-reducing and thioester-hydrolysing) (MNXR1836_i), EC 1.3.1.10, 2.3.1.85
   H(+) + trans-Hexadec-2-enoyl-[acp] + NADPH ⇌ NADP(+) + palmitoyl-[acyl-carrier protein]  (intracellular)
   Genes: Syn7502_01866

6. R07763 (MNXR192_i), EC 1.1.1.100
   H(+) + 3-Oxostearoyl-[acp] + NADPH ⇌ 3-Hydroxyoctadecanoyl-[acp] + NADP(+)  (intracellular)
   Genes: Syn7502_00234 or Syn7502_03581

7. R07764 (MNXR148_i), EC 4.2.1.134
   H2O + (2E)-Octadecenoyl-[acp] ⇌ 3-Hydroxyoctadecanoyl-[acp]  (intracellular)
   Genes: Syn7502_03570

8. (3R)-3-Hydroxypalmitoyl-[acyl-carrier-protein]:NADP+ oxidoreductase (MNXR190_i), EC 1.1.1.100, 2.3.1.85, 2.3.1.86
   H(+) + 3-oxopalmitoyl-[acyl-carrier protein] + NADPH ⇌ (3R)-3-Hydroxypalmitoyl-[acyl-carrier protein] + NADP(+)  (intracellular)
   Genes: Syn7502_00234 or Syn7502_03581

9. (3R)-3-Hydroxypalmitoyl-[acyl-carrier-protein] hydro-lyase (MNXR146_i), EC 2.3.1.85, 2.3.1.86, 4.2.1.59, 4.2.1.61
   H2O + trans-Hexadec-2-enoyl-[acp] ⇌ (3R)-3-Hydroxypalmitoyl-[acyl-carrier protein]  (intracellular)
   Genes: Syn7502_03570

10. (3R)-3-Hydroxytetradecanoyl-[acyl-carrier-protein]:NADP+ oxidoreductase (MNXR188_i), EC 1.1.1.100, 2.3.1.85, 2.3.1.86
   H(+) + 3-Oxotetradecanoyl-[acp] + NADPH ⇌ (3R)-3-Hydroxytetradecanoyl-[acyl-carrier protein] + NADP(+)  (intracellular)
   Genes: Syn7502_00234 or Syn7502_03581

11. (3R)-3-Hydroxypalmitoyl-[acyl-carrier-protein] hydro-lyase (MNXR144_i), EC 2.3.1.85, 2.3.1.86, 4.2.1.59, 4.2.1.61
   H2O + trans-Tetradec-2-enoyl-[acp] ⇌ (3R)-3-Hydroxytetradecanoyl-[acyl-carrier protein]  (intracellular)
   Genes: Syn7502_03570

12. (3R)-3-Hydroxydodecanoyl-[acyl-carrier-protein]:NADP+ oxidoreductase (MNXR186_i), EC 1.1.1.100, 2.3.1.85, 2.3.1.86
   H(+) + 3-Oxododecanoyl-[acp] + NADPH ⇌ (R)-3-Hydroxydodecanoyl-[acp] + NADP(+)  (intracellular)
   Genes: Syn7502_00234 or Syn7502_03581

13. (3R)-3-Hydroxybutanoyl-[acyl-carrier-protein] hydro-lyase (MNXR142_i), EC 2.3.1.85, 2.3.1.86, 4.2.1.58, 4.2.1.59, 4.2.1.60, 4.2.1.61
   H2O + trans-Dodec-2-enoyl-[acp] ⇌ (R)-3-Hydroxydodecanoyl-[acp]  (intracellular)
   Genes: Syn7502_03570

14. (3R)-3-Hydroxydecanoyl-[acyl-carrier-protein]:NADP+ oxidoreductase (MNXR185_i), EC 1.1.1.100, 2.3.1.85, 2.3.1.86
   H(+) + 3-Oxodecanoyl-[acp] + NADPH ⇌ (3R)-3-Hydroxydecanoyl-[acyl-carrier protein] + NADP(+)  (intracellular)
   Genes: Syn7502_00234 or Syn7502_03581

15. (3R)-3-Hydroxybutanoyl-[acyl-carrier-protein] hydro-lyase (MNXR141_i), EC 2.3.1.85, 2.3.1.86, 4.2.1.58, 4.2.1.59, 4.2.1.60, 4.2.1.61
   H2O + trans-Dec-2-enoyl-[acp] ⇌ (3R)-3-Hydroxydecanoyl-[acyl-carrier protein]  (intracellular)
   Genes: Syn7502_03570

16. (3R)-3-Hydroxyoctanoyl-[acyl-carrier-protein]:NADP+ oxidoreductase (MNXR196_i), EC 1.1.1.100, 2.3.1.85, 2.3.1.86
   H(+) + 3-Oxooctanoyl-[acp] + NADPH ⇌ (3R)-3-Hydroxyoctanoyl-[acyl-carrier protein] + NADP(+)  (intracellular)
   Genes: Syn7502_00234 or Syn7502_03581

17. (3R)-3-Hydroxybutanoyl-[acyl-carrier-protein] hydro-lyase (MNXR152_i), EC 2.3.1.85, 2.3.1.86, 4.2.1.58, 4.2.1.59, 4.2.1.61
   H2O + trans-Oct-2-enoyl-[acp] ⇌ (3R)-3-Hydroxyoctanoyl-[acyl-carrier protein]  (intracellular)
   Genes: Syn7502_03570

18. (3R)-3-Hydroxyhexanoyl-[acyl-carrier-protein]:NADP+ oxidoreductase (MNXR195_i), EC 1.1.1.100, 2.3.1.85, 2.3.1.86
   H(+) + 3-Oxohexanoyl-[acp] + NADPH ⇌ (R)-3-Hydroxyhexanoyl-[acp] + NADP(+)  (intracellular)
   Genes: Syn7502_00234 or Syn7502_03581

19. (3R)-3-Hydroxybutanoyl-[acyl-carrier-protein] hydro-lyase (MNXR151_i), EC 2.3.1.85, 2.3.1.86, 4.2.1.58, 4.2.1.59
   H2O + trans-Hex-2-enoyl-[acp] ⇌ (R)-3-Hydroxyhexanoyl-[acp]  (intracellular)
   Genes: Syn7502_03570

20. (3R)-3-Hydroxybutanoyl-[acyl-carrier protein]:NADP+ oxidoreductase (MNXR15709_i), EC 1.1.1.100, 2.3.1.85, 2.3.1.86
   H(+) + acetoacetyl-[acyl-carrier protein] + NADPH ⇌ NADP(+) + (3R)-3-Hydroxybutanoyl-[acyl-carrier protein]  (intracellular)
   Genes: Syn7502_00234 or Syn7502_03581

21. (3R)-3-Hydroxybutanoyl-[acyl-carrier-protein] hydro-lyase (MNXR7646_i), EC 4.2.1.58, 4.2.1.59
   H2O + But-2-enoyl-[acyl-carrier protein] ⇌ (3R)-3-Hydroxybutanoyl-[acyl-carrier protein]  (intracellular)
   Genes: Syn7502_03570

22. Tetradecanoyl-[acyl-carrier protein]:malonyl-CoA C-acyltransferase(decarboxylating, oxoacyl- and enoyl-reducing and thioester-hydrolysing) (MNXR1832_i), EC 1.3.1.10, 2.3.1.85
   H(+) + trans-Tetradec-2-enoyl-[acp] + NADPH ⇌ NADP(+) + myristoyl-[acyl-carrier protein]  (intracellular)
   Genes: Syn7502_01866

23. Tetradecanoyl-[acyl-carrier protein]:malonyl-[acyl-carrier-protein] C-acyltransferase (decarboxylating) (MNXR36129_i), EC 2.3.1.179, 2.3.1.180, 2.3.1.41, 2.3.1.85, 2.3.1.86
   CO(2) + 3-oxopalmitoyl-[acyl-carrier protein] + holo-[acyl-carrier protein] ⇌ carboxyacetyl-[acyl-carrier protein] + myristoyl-[acyl-carrier protein]  (intracellular)
   Genes: Syn7502_03240 or Syn7502_03536

24. Acyl-[acyl-carrier-protein]:malonyl-[acyl-carrier-protein] C-acyltransferase (decarboxylating) (MNXR36022_i), EC 2.3.1.179, 2.3.1.180, 2.3.1.41, 2.3.1.85, 2.3.1.86
   acetyl-[acyl-carrier protein] + carboxyacetyl-[acyl-carrier protein] ⇌ acetoacetyl-[acyl-carrier protein] + CO(2) + holo-[acyl-carrier protein]  (intracellular)
   Genes: Syn7502_03125 or Syn7502_03240 or Syn7502_03536

25. acetyl-CoA:[acyl-carrier-protein] S-acetyltransferase (MNXR35617_i), EC 2.3.1.179, 2.3.1.180, 2.3.1.38, 2.3.1.41, 2.3.1.85, 2.3.1.86
   CoA + acetyl-[acyl-carrier protein] ⇌ acetyl-CoA(4-) + holo-[acyl-carrier protein]  (intracellular)
   Genes: Syn7502_03125

26. dodecanoyl-[acyl-carrier-protein]:malonyl-[acyl-carrier-protein] C-acyltransferase (decarboxylating) (MNXR54913_i), EC 2.3.1.179, 2.3.1.180, 2.3.1.41, 2.3.1.85, 2.3.1.86
   CO(2) + 3-Oxotetradecanoyl-[acp] + holo-[acyl-carrier protein] ⇌ carboxyacetyl-[acyl-carrier protein] + a dodecanoyl-[acp]  (intracellular)
   Genes: Syn7502_03240 or Syn7502_03536

27. Dodecanoyl-[acyl-carrier protein]:malonyl-CoA C-acyltransferase(decarboxylating, oxoacyl- and enoyl-reducing) (MNXR55308_i), EC 1.3.1.9, 2.3.1.86
   H(+) + NADH(2-) + trans-Dodec-2-enoyl-[acp] ⇌ a dodecanoyl-[acp] + NAD(+)  (intracellular)
   Genes: Syn7502_01866

28. Dodecanoyl-[acyl-carrier protein]: malonyl-CoA C-acyltransferase(decarboxylating, oxoacyl- and enoyl-reducing and thioester-hydrolysing) (MNXR55309_i), EC 1.3.1.10, 2.3.1.85
   H(+) + trans-Dodec-2-enoyl-[acp] + NADPH ⇌ NADP(+) + a dodecanoyl-[acp]  (intracellular)
   Genes: Syn7502_01866

29. Decanoyl-[acyl-carrier protein]:malonyl-CoA C-acyltransferase(decarboxylating, oxoacyl- and enoyl-reducing and thioester-hydrolysing) (MNXR1826_i), EC 1.3.1.10, 2.3.1.85
   H(+) + trans-Dec-2-enoyl-[acp] + NADPH ⇌ decanoyl-[acyl-carrier protein] + NADP(+)  (intracellular)
   Genes: Syn7502_01866

30. Decanoyl-[acyl-carrier protein]:malonyl-[acyl-carrier-protein] C-acyltransferase (decarboxylating) (MNXR36128_i), EC 2.3.1.179, 2.3.1.180, 2.3.1.41, 2.3.1.85, 2.3.1.86
   CO(2) + 3-Oxododecanoyl-[acp] + holo-[acyl-carrier protein] ⇌ decanoyl-[acyl-carrier protein] + carboxyacetyl-[acyl-carrier protein]  (intracellular)
   Genes: Syn7502_03240 or Syn7502_03536

31. Decanoyl-[acyl-carrier protein]:malonyl-CoA C-acyltransferase(decarboxylating, oxoacyl- and enoyl-reducing) (MNXR1825_i), EC 1.3.1.9, 2.3.1.86
   H(+) + NADH(2-) + trans-Dec-2-enoyl-[acp] ⇌ decanoyl-[acyl-carrier protein] + NAD(+)  (intracellular)
   Genes: Syn7502_01866

32. Tetradecanoyl-[acyl-carrier protein]:malonyl-CoA C-acyltransferase(decarboxylating, oxoacyl- and enoyl-reducing) (MNXR1831_i), EC 1.3.1.9, 2.3.1.86
   H(+) + NADH(2-) + trans-Tetradec-2-enoyl-[acp] ⇌ myristoyl-[acyl-carrier protein] + NAD(+)  (intracellular)
   Genes: Syn7502_01866

33. Octanoyl-[acyl-carrier protein]:malonyl-CoA C-acyltransferase(decarboxylating, oxoacyl- and enoyl-reducing) (MNXR1847_i), EC 1.3.1.9, 2.3.1.86
   H(+) + NADH(2-) + trans-Oct-2-enoyl-[acp] ⇌ NAD(+) + octanoyl-[acyl-carrier protein]  (intracellular)
   Genes: Syn7502_01866

34. Hexanoyl-[acyl-carrier protein]:malonyl-CoA C-acyltransferase(decarboxylating, oxoacyl- and enoyl-reducing) (MNXR1845_i), EC 1.3.1.9, 2.3.1.86
   H(+) + NADH(2-) + trans-Hex-2-enoyl-[acp] ⇌ Hexanoyl-[acp] + NAD(+)  (intracellular)
   Genes: Syn7502_01866

35. hexanoyl-[acyl-carrier protein]:malonyl-[acyl-carrier-protein] C-acyltransferase (decarboxylating) (MNXR36126_i), EC 2.3.1.179, 2.3.1.180, 2.3.1.41, 2.3.1.85, 2.3.1.86
   CO(2) + 3-Oxooctanoyl-[acp] + holo-[acyl-carrier protein] ⇌ carboxyacetyl-[acyl-carrier protein] + Hexanoyl-[acp]  (intracellular)
   Genes: Syn7502_03240 or Syn7502_03536

36. Hexanoyl-[acyl-carrier protein]:oxoacyl- and enoyl-reducing and thioester-hydrolysing) (MNXR1846_i), EC 1.3.1.10, 2.3.1.85
   H(+) + trans-Hex-2-enoyl-[acp] + NADPH ⇌ Hexanoyl-[acp] + NADP(+)  (intracellular)
   Genes: Syn7502_01866

37. Octanoyl-[acyl-carrier protein]:malonyl-CoA C-acyltransferase(decarboxylating, oxoacyl- and enoyl-reducing and thioester-hydrolysing) (MNXR1848_i), EC 1.3.1.10, 2.3.1.85
   H(+) + trans-Oct-2-enoyl-[acp] + NADPH ⇌ NADP(+) + octanoyl-[acyl-carrier protein]  (intracellular)
   Genes: Syn7502_01866

38. Butyryl-[acyl-carrier protein]:malonyl-CoA C-acyltransferase(decarboxylating, oxoacyl- and enoyl-reducing and thioester-hydrolysing) (MNXR1844_i), EC 1.3.1.10
   H(+) + But-2-enoyl-[acyl-carrier protein] + NADPH ⇌ Butyryl-[acp] + NADP(+)  (intracellular)
   Genes: Syn7502_01866

39. butyryl-[acyl-carrier protein]:malonyl-[acyl-carrier-protein] C-acyltransferase (decarboxylating) (MNXR36125_i), EC 2.3.1.179, 2.3.1.180, 2.3.1.41, 2.3.1.85, 2.3.1.86
   CO(2) + 3-Oxohexanoyl-[acp] + holo-[acyl-carrier protein] ⇌ carboxyacetyl-[acyl-carrier protein] + Butyryl-[acp]  (intracellular)
   Genes: Syn7502_03240 or Syn7502_03536

40. Butyryl-[acyl-carrier protein]:malonyl-CoA C-acyltransferase(decarboxylating, oxoacyl- and enoyl-reducing) (MNXR1843_i), EC 1.3.1.9, 2.3.1.86
   H(+) + NADH(2-) + But-2-enoyl-[acyl-carrier protein] ⇌ Butyryl-[acp] + NAD(+)  (intracellular)
   Genes: Syn7502_01866

41. Octanoyl-[acyl-carrier protein]:malonyl-[acyl-carrier-protein] C-acyltransferase (decarboxylating) (MNXR36127_i), EC 2.3.1.179, 2.3.1.180, 2.3.1.41, 2.3.1.85, 2.3.1.86
   CO(2) + 3-Oxodecanoyl-[acp] + holo-[acyl-carrier protein] ⇌ carboxyacetyl-[acyl-carrier protein] + octanoyl-[acyl-carrier protein]  (intracellular)
   Genes: Syn7502_03240 or Syn7502_03536

42. Malonyl-CoA:[acyl-carrier-protein] S-malonyltransferase (MNXR35619_i), EC 2.3.1.0, 2.3.1.39, 2.3.1.85, 2.3.1.86
   CoA + carboxyacetyl-[acyl-carrier protein] ⇌ malonyl-CoA(5-) + holo-[acyl-carrier protein]  (intracellular)
   Genes: Syn7502_01015

43. Acetyl-CoA:carbon-dioxide ligase (ADP-forming) (MNXR358_i), EC 6.4.1.2
   H(+) + malonyl-CoA(5-) + ADP + phosphate ⇌ acetyl-CoA(4-) + ATP + bicarbonate  (intracellular)
   Genes: Syn7502_00108 or Syn7502_01033 or Syn7502_01264 or Syn7502_02211

44. Palmitate:CoA ligase (AMP-forming) (MNXR2003_i), EC 6.2.1.12, 6.2.1.3
   diphosphate(3-) + AMP + palmitoyl-CoA ⇌ palmitate + CoA + ATP  (intracellular)
   Genes: Syn7502_02597

Genes: Syn7502_01866, Syn7502_03570, Syn7502_03240, Syn7502_03536, Syn7502_00234, Syn7502_03581, Syn7502_03125, Syn7502_01015, Syn7502_02597, Syn7502_00108, Syn7502_01033, Syn7502_01264, Syn7502_02211, Syn7502_02944